Methionine Metabolism in an organism or community that the file does not name
Subsystem of 364_or_mb1_mdr_rdr_dp_mb2_lib_bz_fix (JorgeAEP/JorgeEspejel_MasterThesis), a genome-scale metabolic model of an organism or community that the file does not name. It holds 20 reactions and 19 genes.
The model file names no subsystems; reactions are grouped by the subsystem or pathway that their identifiers have in BiGG, VMH, KEGG or MetaCyc, so a group may be only a fragment of its pathway.

reaction | equation | compartment | EC | gene rule | PMID
23DK5MPPISO: 2;3-diketo-5-methylthiopentyl-1-phosphate enolase | 2,3-diketo-5-methylthio-1-phosphopentane <-> 2-Hydroxy-3-keto-5-methylthiopentenyl-1-phosphate | cytosol | 3.1.3.77, 5.3.2.5 | - | -
2OH3K5MPPISO: 2-hydroxy-3-keto-5-methylthiopentenyl-1-phosphate phosphatase | H2O + 2-Hydroxy-3-keto-5-methylthiopentenyl-1-phosphate <-> 1,2-Dihydroxy-5-(methylthio)pent-1-en-3-one + Phosphate | cytosol | 3.1.3.77, 3.1.3.87 | - | -
HSERTA: Homoserine O trans acetylase | Acetyl-CoA + L-Homoserine -> O Acetyl L homoserine + CoA | cytosol | 2.3.1.31 | POLKBP_02089 | -
AHSERL2: O acetylhomoserine  thiol  lyase | O Acetyl L homoserine + Hydrogen sulfide -> Acetate + H+ + L-Homocysteine | cytosol | 2.5.1.49 | POLKBP_02565 | -
METB1: Metb1 (rev) | O Acetyl L homoserine + L-Cysteine <-> Acetate + L-Cystathionine + H+ | cytosol | 2.5.1.48 | - | -
CYSTGL: Cystathionine g lyase | L-Cystathionine + H2O -> 2-Oxobutanoate + L-Cysteine + Ammonium | cytosol | 4.4.1.1 | POLKBP_00181 | -
SHSL1: O-succinylhomoserine lyase (L-cysteine) | L-Cysteine + O-Succinyl-L-homoserine -> L-Cystathionine + H+ + Succinate | cytosol | 2.5.1.48 | POLKBP_02471 | -
SHSL2r: O-succinylhomoserine lyase (H2S) | Hydrogen sulfide + O-Succinyl-L-homoserine <-> H+ + L-Homocysteine + Succinate | cytosol | 2.5.1.-, 2.5.1.48 | POLKBP_02565 | -
AHCi: Adenosylhomocysteinase | S-Adenosyl-L-homocysteine + H2O <-> Adenosine + L-Homocysteine | cytosol | 3.3.1.1 | POLKBP_00313 | -
CYSTS: Cystathionine beta synthase | L-Homocysteine + L-Serine -> L-Cystathionine + H2O | cytosol | 4.2.1.22 | POLKBP_00180 | -
HCYSMT: Homocysteine S-methyltransferase | S-Adenosyl-L-methionine + L-Homocysteine -> S-Adenosyl-L-homocysteine + H+ + L-Methionine | cytosol | 2.1.1.10 | POLKBP_00287 | -
CYTOM: Cytosine 5 methyltransferase | S-Adenosyl-L-methionine + Cytosine <-> 5-Methylcytosine + S-Adenosyl-L-homocysteine + H+ | cytosol | 2.1.1.37 | - | -
METAT: Methionine adenosyltransferase | ATP + H2O + L-Methionine -> S-Adenosyl-L-methionine + Phosphate + Diphosphate | cytosol | 2.5.1.6 | POLKBP_00317 | -
METOX1s: Methionine oxidation (spontaneous) | Hydrogen peroxide + L-Methionine -> H2O + L-Methionine Sulfoxide | cytosol | - | none (spontaneous) | -
METSOXR1: L-methionine-S-oxide reductase | L-Methionine Sulfoxide + Reduced thioredoxin -> H2O + L-Methionine + Oxidized thioredoxin | cytosol | 1.8.4.13, 1.8.4.14 | POLKBP_00164 or POLKBP_00166 or POLKBP_00363 or POLKBP_03089 or (POLKBP_00161 and POLKBP_02317) or (POLKBP_00161 and POLKBP_03037) or (POLKBP_00161 and POLKBP_03089) or (POLKBP_00363 and POLKBP_02317) or (POLKBP_00363 and POLKBP_03037) or (POLKBP_00363 and POLKBP_03089) | -
METOX2s: Methionine oxidation 2 (spontaneous) | Hydrogen peroxide + L-Methionine -> H2O + L-methionine-R-sulfoxide | cytosol | - | none (spontaneous) | -
METSOXR2: L-methionine-R-sulfoxide reductase | L-methionine-R-sulfoxide + Reduced thioredoxin -> H2O + L-Methionine + Oxidized thioredoxin | cytosol | 1.8.4.14 | POLKBP_00139 or POLKBP_00166 or POLKBP_03089 or (POLKBP_00139 and POLKBP_03089) or (POLKBP_00161 and POLKBP_02317) or (POLKBP_00161 and POLKBP_03037) or (POLKBP_00161 and POLKBP_03089) or (POLKBP_00363 and POLKBP_02317) or (POLKBP_00363 and POLKBP_03037) or (POLKBP_00363 and POLKBP_03089) | -
MS_1 | L-Homocysteine + 5 Methyltetrahydropteroyltri L glutamate C25H36N8O12 <-> Tetrahydropteroyltri L glutamate C24H34N8O12 + L-Methionine | cytosol | - | POLKBP_00268 | -
METS: Methionine synthase | 5-Methyltetrahydrofolate + L-Homocysteine -> H+ + L-Methionine + 5,6,7,8-Tetrahydrofolate | cytosol | 2.1.1.13 | POLKBP_02002 or POLKBP_03740 | -
MHPGLUT: 5 methyltetrahydropteroyltriglutamate homocysteine S methyltransferase | L-Homocysteine + 5 Methyltetrahydropteroyltri L glutamate C25H36N8O12 -> L-Methionine + Tetrahydropteroyltri L glutamate C24H34N8O12 | cytosol | 2.1.1.14 | POLKBP_03740 | -